Tetrahydrobiopterin metabolism in Staphylococcus aureus subsp aureus CIG1165
Subsystem of AGORA2 Staphylococcus aureus subsp aureus CIG1165, a genome-scale metabolic model of Staphylococcus aureus subsp aureus CIG1165, version 2.01. It holds 3 reactions and 2 genes.

reaction | equation | compartment | EC | gene rule | PMID
6, 7-Dihydropteridine Reductase | 6,7-dihydrobiopterin + proton + Nicotinamide adenine dinucleotide - reduced => Nicotinamide adenine dinucleotide + 5,6,7,8-tetrahydrobiopterin | cytosol | 1.5.1.34 | DH41_RS06210 | -
GTP Cyclohydrolase I | GTP + Water => 7,8-dihydroneopterin 3-triphosphate(4-) + Formate + proton | cytosol | 3.5.4.16 | 931434.3.1033_2.peg | -
NADPH:6, 7-Dihydropteridine Oxidoreductase Ec:1.5.1.34 | 6,7-dihydrobiopterin + proton + Nicotinamide adenine dinucleotide phosphate - reduced => Nicotinamide adenine dinucleotide phosphate + 5,6,7,8-tetrahydrobiopterin | cytosol | - | DH41_RS06210 | -